One subsystem of Achromobacter xylosoxidans GCA_027529805.1 (cristalzucsd/Achromobacter_xylosoxidans), a genome-scale metabolic model of Achromobacter xylosoxidans: 19 reactions and 24 genes.
The model file names no subsystems; reactions are grouped by the subsystem or pathway that their identifiers have in BiGG, VMH, KEGG or MetaCyc, so a group may be only a fragment of its pathway.

- D-Fructose 1,6-bisphosphate + H2O => Phosphate + D-Fructose 6-phosphate in the cytoplasm. Fructose-bisphosphatase (EC 3.1.3.11), encoded by G_MCZ8440797__46__1 [MCZ8440797.1].
- D-Glucose 6-phosphate <=> D-Fructose 6-phosphate in the cytoplasm. Glucose-6-phosphate isomerase (EC 5.3.1.9), encoded by G_MCZ8437635__46__1 [MCZ8437635.1] or G_MCZ8438067__46__1 [MCZ8438067.1].
- D-Fructose 6-phosphate <=> Glyceraldehyde 3-phosphate + Dihydroxyacetone in the cytoplasm. Fructose 6-phosphate aldolase (EC 4.1.2), encoded by G_MCZ8437039__46__1 [MCZ8437039.1].
- D-Fructose 1,6-bisphosphate <=> Dihydroxyacetone phosphate + Glyceraldehyde 3-phosphate in the cytoplasm. Fructose-bisphosphate aldolase (EC 4.1.2.13), encoded by G_MCZ8441612__46__1 [MCZ8441612.1].
- Dihydroxyacetone phosphate <=> Glyceraldehyde 3-phosphate in the cytoplasm. Triose-phosphate isomerase (EC 5.3.1.1), encoded by G_MCZ8436912__46__1 [MCZ8436912.1].
- NAD+ + Glyceraldehyde 3-phosphate + Phosphate <=> 3-Phospho-D-glyceroyl phosphate + H+ + NADH in the cytoplasm. Glyceraldehyde-3-phosphate dehydrogenase (EC 1.2.1.12, 1.2.1.59), encoded by G_MCZ8439148__46__1 [MCZ8439148.1].
- 3-Phospho-D-glycerate + ATP <=> 3-Phospho-D-glyceroyl phosphate + ADP in the cytoplasm. Phosphoglycerate kinase (EC 2.7.2.3), encoded by G_MCZ8439147__46__1 [MCZ8439147.1].
- H+ + ATP + D-Glucose 1-phosphate => ADPglucose + Diphosphate in the cytoplasm. Glucose-1-phosphate adenylyltransferase (EC 2.7.7.27), no gene assigned.
- ADPglucose => H+ + ADP + Glycogen in the cytoplasm. Glycogen synthase (ADPGlc) (EC 2.4.1.21), encoded by G_MCZ8437746__46__1 [MCZ8437746.1].
- Glycogen => Branching glycogen in the cytoplasm. 1,4-alpha-glucan branching enzyme (glycogen -> bglycogen) (EC 2.4.1.18), encoded by G_MCZ8437743__46__1 [MCZ8437743.1].
- Branching glycogen => Glycogen in the cytoplasm. Glycogen debranching enzyme (bglycogen -> glycogen) (EC 2.4.1.18), encoded by G_MCZ8437743__46__1 [MCZ8437743.1].
- D-Glucose 1-phosphate + H2O => Phosphate + D-Glucose in the cytoplasm. Glucose-1-phosphatase (EC 3.1.3.10), no gene assigned.
- D-Glycerate 2-phosphate <=> Phosphoenolpyruvate + H2O in the cytoplasm. Enolase (EC 4.2.1.11), encoded by G_MCZ8440027__46__1 [MCZ8440027.1] or G_MCZ8442061__46__1 [MCZ8442061.1].
- Phosphoenolpyruvate + H+ + ADP => ATP + Pyruvate in the cytoplasm. Pyruvate kinase (EC 2.7.1.40), encoded by G_MCZ8436571__46__1 [MCZ8436571.1].
- ATP + H2O + Pyruvate => Phosphoenolpyruvate + 2 H+ + Phosphate + AMP in the cytoplasm. Phosphoenolpyruvate synthase (EC 2.7.9.2), encoded by G_MCZ8439481__46__1 [MCZ8439481.1] or G_MCZ8441782__46__1 [MCZ8441782.1] or G_MCZ8439114__46__1 [MCZ8439114.1].
- NAD+ + Pyruvate + CoA => Acetyl-CoA + NADH + CO2 in the cytoplasm. Pyruvate dehydrogenase (EC 1.8.1.4, 1.2.1.51, 1.2.4.1, 2.3.1.12), encoded by (G_MCZ8439850__46__1 [MCZ8439850.1] or G_MCZ8438872__46__1 [MCZ8438872.1] or G_MCZ8438872__46__1 [MCZ8438872.1] or G_MCZ8442117__46__1 [MCZ8442117.1] or G_MCZ8442117__46__1 [MCZ8442117.1]) and G_MCZ8442118__46__1 [MCZ8442118.1] and G_MCZ8442119__46__1 [MCZ8442119.1] and G_MCZ8442239__46__1 [MCZ8442239.1].
- H2O + D-Glucose 1-phosphate => D-Glucose + Phosphate in the periplasm. Glucose-1-phosphatase (EC 3.1.3.10), no gene assigned.
- D-Glycerate 2-phosphate <=> 3-Phospho-D-glycerate in the cytoplasm. Phosphoglycerate mutase (EC 5.4.2.1, 5.4.2.11, 5.4.2.12), encoded by G_MCZ8439938__46__1 [MCZ8439938.1].
- H2O + D-Glucose 6-phosphate => Phosphate + D-Glucose in the cytoplasm. Glucose-6-phosphate phosphatase (EC 3.1.3.9, 3.1.3.58), encoded by G_MCZ8441929__46__1 [MCZ8441929.1].

Genes: G_MCZ8440797__46__1, G_MCZ8436571__46__1, G_MCZ8440027__46__1, G_MCZ8442061__46__1, G_MCZ8441612__46__1, G_MCZ8439481__46__1, G_MCZ8441782__46__1, G_MCZ8439114__46__1, G_MCZ8437635__46__1, G_MCZ8438067__46__1, G_MCZ8439147__46__1, G_MCZ8439148__46__1, G_MCZ8439938__46__1, G_MCZ8436912__46__1, G_MCZ8441929__46__1, G_MCZ8437746__46__1, G_MCZ8437039__46__1, G_MCZ8437743__46__1, G_MCZ8439850__46__1, G_MCZ8438872__46__1, G_MCZ8442117__46__1, G_MCZ8442118__46__1, G_MCZ8442119__46__1, G_MCZ8442239__46__1

Subsystem: Glycolysis / Gluconeogenesis